One subsystem of AGORA2 Escherichia coli E22, a genome-scale metabolic model of Escherichia coli E22, version 2.01: 24 reactions and 50 genes.

- ammonioacetone + H2O + O2 => Hydrogen peroxide + methylglyoxal + Ammonium in the cytosol. Aminoacetone:Oxygen Oxidoreductase (Deaminating) (Flavin-Containing) (EC 1.4.3.21, 1.4.3.4, 1.4.3.6), encoded by ECE22_RS05390.
- O-Acetyl-L-serine + Pyrazole <=> Acetate + beta-Pyrazol-1-ylalanine + H+ in the cytosol. O3-acetyl-L-serine:pyrazole 1-(2-amino-2-carboxyethyl)transferase, encoded by WP_000811070.1.
- L-aspartate + ATP => 4-Phospho-L-aspartate + ADP in the cytosol. aspartate kinase, irreversible, encoded by (ECE22_RS11990 or ECE22_RS21260 or ECE22_RS06945) or (WP_001295507.1 or ECE22_RS11890).
- L-Aspartate 4-semialdehyde + NADP+ + phosphate <=> 4-Phospho-L-aspartate + H+ + NADPH in the cytosol. aspartate-semialdehyde dehydrogenase (EC 1.2.1.11), encoded by (WP_001289165.1 or ECE22_RS00940 or WP_000799956.1) or (WP_000799956.1 or ECE22_RS00940 or WP_001289165.1).
- Choline + NAD+ => betaine aldehyde + H+ + NADH in the cytosol. choline dehydrogenase (EC 1.1.1.-, 1.1.1.1), encoded by (ECE22_RS14285 or WP_001159103.1) or (ECE22_RS14190 or ECE22_RS00025 or ECE22_RS16795 or ECE22_RS13720 or WP_000737339.1 or WP_000855625.1 or ECE22_RS10685).
- betaine aldehyde + H2O + NAD+ => glycine betaine + 2 H+ + NADH in the cytosol. betaine-aldehyde dehydrogenase (EC 1.2.1.8), encoded by ECE22_RS14280.
- betaine aldehyde + H2O + NADP+ => glycine betaine + 2 H+ + NADPH in the cytosol. betaine-aldehyde dehydrogenase (EC 1.2.1.8), encoded by ECE22_RS14280.
- L-homoserine + NAD+ <=> L-Aspartate 4-semialdehyde + H+ + NADH in the cytosol. homoserine dehydrogenase (NADH) (EC 1.1.1.3), encoded by (ECE22_RS11990 or ECE22_RS21260) or (ECE22_RS21260 or ECE22_RS11990).
- L-homoserine + NADP+ <=> L-Aspartate 4-semialdehyde + H+ + NADPH in the cytosol. homoserine dehydrogenase (NADPH) (EC 1.1.1.3), encoded by (ECE22_RS11990 or ECE22_RS21260) or (ECE22_RS11990 or ECE22_RS21260).
- ATP + L-homoserine => ADP + H+ + O-phosphonato-L-homoserine(2-) in the cytosol. homoserine kinase (EC 2.7.1.39), encoded by WP_000241660.1 or ECE22_RS21265.
- H2O + O-phosphonato-L-homoserine(2-) => phosphate + L-threonine in the cytosol. Threonine Synthase (EC 4.2.3.1), encoded by ECE22_RS21270 or WP_000781067.1.
- L-threonine => Acetaldehyde + Glycine in the cytosol. Threonine aldolase, encoded by WP_000566372.1 or ECE22_RS14650.
- Glycine + H+ + Lipoylprotein => S-Aminomethyldihydrolipoylprotein + CO2 in the cytosol. glycine-cleavage complex (EC 1.4.4.2), encoded by ECE22_RS09995.
- S-Aminomethyldihydrolipoylprotein + 5,6,7,8-Tetrahydrofolate => Dihydrolipolprotein + 5,10-Methylenetetrahydrofolate + Ammonium in the cytosol. glycine cleavage complex (EC 2.1.2.10), encoded by (ECE22_RS10005 and ECE22_RS10000) or (ECE22_RS16560 or WP_001028614.1).
- Dihydrolipolprotein + NAD+ => H+ + Lipoylprotein + NADH in the cytosol. glycine-cleavage complex (EC 1.8.1.4), encoded by ECE22_RS08670 or (ECE22_RS09995 and ECE22_RS10000) or (unknown gene and ECE22_RS10000 and unknown gene).
- L-serine + 5,6,7,8-Tetrahydrofolate <=> Glycine + H2O + 5,10-Methylenetetrahydrofolate in the cytosol. Glycine Hydroxymethyltransferase, Reversible (EC 2.1.2.1), encoded by (ECE22_RS12740 or WP_000919159.1) or ECE22_RS03650.
- Acetyl-CoA + Glycine <=> L-2-amino-3-oxobutanoic acid + CoA in the cytosol. glycine C-acetyltransferase (EC 2.3.1.29), encoded by ECE22_RS23815.
- NAD+ + L-threonine => L-2-amino-3-oxobutanoic acid + H+ + NADH in the cytosol. L-threonine dehydrogenase (EC 1.1.1.103), encoded by (WP_000646014.1 or ECE22_RS23810) or (ECE22_RS23810 or WP_000646014.1).
- L-threonine => 2-Oxobutanoate + Ammonium in the cytosol. L-Threonine Deaminase (EC 4.3.1.19), encoded by ECE22_RS02615 or ECE22_RS23920.
- H2O + H+ + O-Carbamoyl-L-serine <=> CO2 + 2 Ammonium + Pyruvate in the cytosol. O-carbamoyl-L-serine ammonia-lyase (decarboxylating; pyruvate-forming), encoded by WP_000626410.1 or WP_000624303.1.
- 3-Phospho-D-glycerate + NAD+ <=> 3-phosphonatooxypyruvate(3-) + H+ + NADH in the cytosol. 3-Phospho-D-glycerateNAD+ 2-oxidoreductase (EC 1.1.1.95), encoded by ECE22_RS10045 or ECE22_RS22685 or WP_001151604.1.
- 3-phosphonatooxypyruvate(3-) + L-glutamate => 2-Oxoglutarate + O-Phospho-L-serine in the cytosol. Phosphoserine Transaminase (EC 2.6.1.52), encoded by ECE22_RS15980.
- H2O + O-Phospho-L-serine => phosphate + L-serine in the cytosol. Phosphoserine Phosphatase (L-Serine) (EC 3.1.3.3), encoded by WP_001132949.1 or ECE22_RS21170.
- D-serine => Ammonium + Pyruvate in the cytosol. d_Serine deaminase (EC 4.3.1.18), encoded by ECE22_RS04135 or WP_000426426.1.

Subsystem: Glycine, serine, alanine, and threonine metabolism